Generated by homology with MetaCyc database (JunGeng/Microbiota-D3): TCA cycle III (animals)
Organism: Hoylesella buccalis ATCC 35310
4 reactions and 5 genes.

- (S)-malate <-> fumarate + H2O in the system. fumarase;fumarate hydratase;fumarase C;fumarase A;fumarase B (EC 4.2.1.2), encoded by WP_004348888.1.
- succinate + UQ -> fumarate + UQH2 in the system. succinate dehydrogenase (ubiquinone);succinate:quinone oxidoreductase;succinate-ubiquinone reductase (EC 1.3.5.1), encoded by WP_155813635.1.
- ATP + CoA + succinate <-> ADP + phosphate + succinyl-CoA in the system. succinyl-CoA synthetase (ADP-forming);succinate-CoA ligase;Succinyl-CoA ligase;succinyl-CoA ligase (EC 6.2.1.5), encoded by WP_004350736.1 or WP_004350737.1.
- (S)-malate + NAD+ <-> NADH + oxaloacetate + H+ in the system. malate dehydrogenase;malate dehydrogenase (NAD-linked);malate dehydrogenase (NAD) (EC 1.1.1.37), encoded by NQ518_RS11795 [WP_004350074.1].